A KEGG organism pathway
Organism: Bifidobacterium animalis RH (Prokaryotes > Bacteria > Actinomycetota > Bifidobacterium)
Genes are placed on KEGG's reference pathway by orthology. The organism may not use every step.

Genes:
EN10_02040: preprotein translocase subunit SecY [K03076]
EN10_01565: preprotein translocase subunit SecE [K03073]
EN10_04305: preprotein translocase subunit SecG [K03075]
EN10_04150: preprotein translocase subunit YajC [K03210]
EN10_08215: membrane protein [K03217]
EN10_05625: preprotein translocase subunit SecA [K03070; EC 7.4.2.8]
EN10_01380: signal recognition particle [K03106; EC 3.6.5.4]
EN10_00970: cell division protein FtsY [K03110]
EN10_01500: signal peptidase [K03100; EC 3.4.21.89]
EN10_06240: lipoprotein signal peptidase [K03101; EC 3.4.23.36]

This pathway is Protein export - Bifidobacterium animalis RH.
KEGG pathway banm03060
Class: Genetic Information Processing > Folding, sorting and degradation

The protein export is the active transport of proteins from the cytoplasm to the exterior of the cell, or to the periplasmic compartment in Gram-negative bacteria. The sec dependent pathway is the general protein export system that transports newly synthesized proteins into or across the cell membrane. The translocation channel is formed from a conserved trimeric membrane protein complex, called the Sec61/SecY complex. The twin-arginine translocation (Tat) pathway is another protein transport system that transports folded proteins in bacteria, archaea, and chloroplasts. Many Tat systems comprise three functionally different membrane proteins, TatA, TatB, and TatC, but TatA and TatE seem to have overlapping functions, with TatA having by far the more important role.
